Viral life cycle - HIV-1 - Burkholderia cepacia GG4
KEGG pathway bct03250
Organism: Burkholderia cepacia GG4 (Prokaryotes > Bacteria > Betaproteobacteria > Burkholderia)
Derived from the reference map by orthology, which does not show that the pathway is active here.
Class: Genetic Information Processing > Information processing in viruses

Genes
GEM_1349: cyclophilin type peptidyl-prolyl cis-trans isomerase [K03767; EC 5.2.1.8]
